Pyrimidine catabolism in Klebsiella oxytoca 10 5243
Subsystem of AGORA2 Klebsiella oxytoca 10 5243, a genome-scale metabolic model of Klebsiella oxytoca 10 5243, version 2.01. It holds 14 reactions and 12 genes.
Reactions are grouped by the subsystem they have in other AGORA2 strains.

- 3-Ureidoisobutyrate + H2O + 2 H+ -> D-3-Amino-isobutanoate + CO2 + Ammonium in the cytoplasm. Beta-Ureidopropionase (D-3-Amino-Isobutanoate Forming), encoded by HMPREF9687_RS25175 or HMPREF9687_RS24840.
- cytosine + H2O + H+ -> Ammonium + uracil in the cytoplasm. Cytosine Deaminase (EC 3.5.4.1), encoded by HMPREF9687_RS24530 or HMPREF9687_RS07700.
- phosphate + Uridine <-> alpha-D-Ribose 1-phosphate + uracil in the cytoplasm. Pyrimidine-Nucleoside Phosphorylase (Uracil) (EC 2.4.2.2, 2.4.2.3), encoded by HMPREF9687_RS04595.
- dUTP + H2O -> dUMP + H+ + Diphosphate in the cytoplasm. DUTP Diphosphatase (EC 3.6.1.-, 3.6.1.23, 3.6.1.9), encoded by HMPREF9687_RS06505.
- dUMP + H2O -> Deoxyuridine + phosphate in the cytoplasm. 5-Nucleotidase (dUMP) (EC 3.1.3.5, 3.1.3.89), encoded by HMPREF9687_RS25545 or HMPREF9687_RS05230 or HMPREF9687_RS02565 or HMPREF9687_RS11335.
- 5-Methylcytosine + H2O + H+ -> Ammonium + Thymine in the cytoplasm. 5-Methylcytosine aminohydrolase (EC 3.5.4.1), encoded by HMPREF9687_RS07700 or HMPREF9687_RS24530.
- phosphate + Thymidine <-> 2-Deoxy-D-ribose 1-phosphate + Thymine in the cytoplasm. Thymidine Phosphorylase (EC 2.4.2.2, 2.4.2.4), encoded by HMPREF9687_RS03170.
- H2O + UMP -> phosphate + Uridine in the cytoplasm. 5-Nucleotidase (UMP) (EC 3.1.3.5), encoded by HMPREF9687_RS05230 or HMPREF9687_RS25545.
- dCMP + H2O -> Deoxycytidine + phosphate in the cytoplasm. 5-Nucleotidase (dCMP) (EC 3.1.3.5, 3.1.3.89), encoded by HMPREF9687_RS05230 or HMPREF9687_RS25545.
- Deoxycytidine + H2O + H+ -> Deoxyuridine + Ammonium in the cytoplasm. Deoxycytidine Deaminase (EC 3.5.4.5), encoded by HMPREF9687_RS14475.
- CMP + H2O -> Cytidine + phosphate in the cytoplasm. 5-Nucleotidase (CMP) (EC 3.1.3.5, 3.1.3.91), encoded by HMPREF9687_RS25545 or HMPREF9687_RS05230.
- Cytidine + H2O + H+ -> Ammonium + Uridine in the cytoplasm. Cytidine Deaminase (EC 3.5.4.5), encoded by HMPREF9687_RS14475.
- dTMP + H2O -> phosphate + Thymidine in the cytoplasm. 5-Nucleotidase (dTMP) (EC 3.1.3.35, 3.1.3.5, 3.1.3.89), encoded by HMPREF9687_RS05230 or HMPREF9687_RS25545.
- N-carbamoyl-beta-alaninate + H2O + 2 H+ -> beta-alanine + CO2 + Ammonium in the cytoplasm. B-Ureidopropionase (EC 3.5.1.6), encoded by HMPREF9687_RS25175 or HMPREF9687_RS24840.